O-glycan degradation in Bacteroides vulgatus ERR2230150
Subsystem of AGORA2 Bacteroides vulgatus ERR2230150, a genome-scale metabolic model of Bacteroides vulgatus ERR2230150, version 2.01. It holds 15 reactions.

1. Beta-galactosidase, mucin-type O-glycans, extracellular, periplasmatic
   F1alpha + H2O => Core 6 + D-Galactose  (periplasm)

2. N-acetylglucosaminidase, mucin-type O-glycans, extracellular, periplasmatic
   Core 6 + H2O => Tn antigen + N-acetyl-D-glucosamine  (periplasm)

3. N-acetylgalactosaminidase, mucin-type O-glycans, extracellular, periplasmatic
   Tn antigen + H2O => protein-linked serine or threonine residue (O-glycosylation site) + N-acetyl-D-galactosamine  (periplasm)

4. Beta-galactosidase, mucin-type O-glycans, extracellular, periplasmatic
   Core 8 + H2O => Tn antigen + D-Galactose  (periplasm)

5. N-acetylgalactosaminidase, mucin-type O-glycans, extracellular, periplasmatic
   Core 5 + H2O => Tn antigen + N-acetyl-D-galactosamine  (periplasm)

6. N-acetylgalactosaminidase, mucin-type O-glycans, extracellular, periplasmatic
   Core 7 + H2O => Tn antigen + N-acetyl-D-galactosamine  (periplasm)

7. N-acetylglucosaminidase, mucin-type O-glycans, extracellular, periplasmatic
   GlcNAc-alpha-1,4-Core 2 + H2O => N-acetyl-D-glucosamine + Core 2  (periplasm)

8. N-acetylglucosaminidase, mucin-type O-glycans, extracellular, periplasmatic
   Core 2 + H2O => T antigen (core 1) + N-acetyl-D-glucosamine  (periplasm)

9. Beta-galactosidase, mucin-type O-glycans, extracellular, periplasmatic
   T antigen (core 1) + H2O => Tn antigen + D-Galactose  (periplasm)

10. N-acetylglucosaminidase, mucin-type O-glycans, extracellular, periplasmatic
   GlcNAc-alpha-1,4-Core 1 + H2O => T antigen (core 1) + N-acetyl-D-glucosamine  (periplasm)

11. N-acetylglucosaminidase, mucin-type O-glycans, extracellular, periplasmatic
   Core 4 + H2O => N-acetyl-D-glucosamine + Core 3  (periplasm)

12. N-acetylglucosaminidase, mucin-type O-glycans, extracellular, periplasmatic
   Core 3 + H2O => Tn antigen + N-acetyl-D-glucosamine  (periplasm)

13. Sialidase, mucin-type O-glycans, extracellular, periplasmatic
   H2O + sialyl-Tn antigen => Tn antigen + N-acetylneuraminate  (periplasm)

14. Sialidase, mucin-type O-glycans, extracellular, periplasmatic
   disialyl-T antigen + H2O => N-acetylneuraminate + sialyl-T antigen  (periplasm)

15. Sialidase, mucin-type O-glycans, extracellular, periplasmatic
   H2O + sialyl-T antigen => T antigen (core 1) + N-acetylneuraminate  (periplasm)